# Phosphatidylcholine Biosynthesis PC(18:1(11Z)/22:0) (SMP0063858, PW064866)

Organism: Arabidopsis thaliana
Category: Metabolic

## Description
Phosphatidylcholines (PC) are a class of phospholipids that incorporate a phosphocholine headgroup into a diacylglycerol backbone. They are the most abundant phospholipid in eukaryotic cell membranes and has both structural and signalling roles. In eukaryotes, there exist two phosphatidylcholine biosynthesis pathways: the Kennedy pathway and the methylation pathway. The Kennedy pathway begins with the direct phosphorylation of free choline into phosphocholine followed by conversion into CDP-choline and subsequently phosphatidylcholine. It is the major synthesis route in animals. The methylation pathway involves the 3 successive methylations of phosphoethanolamine to form phosphocholine which is then funnelled into the Kennedy pathway to make phosphatidylcholine. In plants, phosphatidylcholine biosynthesis is implemented using a mix between the two pathways. An alternative of the methylation pathway uses phosphatidylethanolamine as a starting compound, but no enzyme has been found in Arabidopsis to catalyze the first methylation to form phosphatidyl-N-methylethanolamine. Many enzymes involved in this pathway are localized to the cell membrane but are not drawn as such for clarity. Instead, they are indicated with a dark green colour and appear to be free floating in the cytosol. The first reaction of the Kennedy pathway involves the membrane-localized enzyme choline/ethanolamine kinase catalyzing the conversion of choline into phosphocholine. Second, choline-phosphate cytidylyltransferase catalyzes the conversion of phosphocholine to CDP-choline. Last, choline/ethanolaminephosphotransferase, localized to the cell membrane, catalyzes phosphatidylcholine biosynthesis from CDP-choline. It requires either magnesium or manganese ions as cofactors. Note that phosphatidylcholine can be converted to either phosphocholine by a non-specific phospholipase or converted to choline by phospholipase D. Phosphocholine can also be converted to choline via phosphoethanolamine/phosphocholine phosphatase. The methylation pathway begins with serine decarboxylase catalyzing the biosynthesis of ethanolamine from serine. It requires pyridoxal 5'-phosphate as a cofactor. Next, choline/ethanolamine kinase, localized to the cell membrane, catalyzes the conversion of ethanolamine to phosphoethanolamine. Phosphoethanolamine N-methyltransferase (PEAMT), located in the cytosol, then catalyzes three sequential N-methylation steps to convert phosphoethanolamine to phosphocholine. PEAMT uses S-adenosyl-L-methionine as a methyl donor. Phosphocholine then enters the Kennedy pathway. Alternatively, in a subpathway parallel to the Kennedy pathway, phosphoethanolamine can be converted into phosphatidylethanolamine. Phosphatidylethanolamine is also synthesized from phosphatidylserine in the endoplasmic reticulum by phosphatidylserine decarboxylase. Note that phosphatidylethanolamine can be converted to either phosphoethanolamine by a non-specific phospholipase or converted to ethanolamine by phospholipase D. The two methylated intermediates N-methylethanolamine phosphate and N-dimethylethanolamine phosphate can also undergo reactions parallel to the Kennedy pathway to form the methylated intermediates of phosphatidylethanolamine (otherwise catalyzed by phosphatidyl-N-methylethanolamine N-methyltransferase, localized to the endoplasmic reticulum membrane, to form phosphatidylcholine).

## Proteins
choline-phosphate cytidylyltransferase 1 (CCT1, Q9ZV56); choline/ethanolamine kinase (CK1, Q9M9H6); serine decarboxylase (EMB1075, Q9MA74); phosphoethanolamine/phosphocholine phosphatase (PEPC1, Q9FZ62); phosphoethanolamine N-methyltransferase 1 (XPL1, Q9FR44); phospholipase D alpha (PLDALPHA1, Q38882); phosphatidyl-N-methylethanolamine N-methyltransferase (PLMT, Q9SAH5); phosphatidylserine decarboxylase proenzyme 3 (PSD3, A4GNA8); non-specific phospholipase C4 (NPC4, Q9SRQ7); choline/ethanolaminephosphotransferase 1 (AAPT1, O82567); ethanolamine-phosphate cytidylyltransferase (PECT1, Q9ZVI9)

## Metabolites
Adenosine diphosphate; Adenosine triphosphate; CDP-Choline; CDP-Ethanolamine; CDP-N-dimethylethanolamine; CDP-N-methylethanolamine; Carbon dioxide; Choline; Cytidine monophosphate; Cytidine triphosphate; DG(18:1(11Z)/22:0/0:0); Ethanolamine; Hydrogen Ion; L-Serine; N-dimethylethanolamine phosphate; N-methylethanolamine phosphate; O-Phosphoethanolamine; PA(18:1(11Z)/22:0); PC(18:1(11Z)/22:0); PE(18:1(11Z)/22:0); PE-NMe(18:1(11Z)/22:0); PE-NMe2(18:1(11Z)/22:0); PS(18:1(11Z)/22:0); Phosphorylcholine; Pyrophosphate; S-Adenosylhomocysteine; S-Adenosylmethionine; Water

## Reactions and transport
1. PS(18:1(11Z)/22:0) => Carbon dioxide + PE(18:1(11Z)/22:0); catalysed by phosphatidylserine decarboxylase proenzyme 3 (PSD3)
2. Transport: PE(18:1(11Z)/22:0) [Endoplasmic Reticulum] => PE(18:1(11Z)/22:0) [Cytoplasm]
3. Water + PE(18:1(11Z)/22:0) => DG(18:1(11Z)/22:0/0:0) + O-Phosphoethanolamine; catalysed by non-specific phospholipase C4 (NPC4)
4. O-Phosphoethanolamine + S-Adenosylmethionine => S-Adenosylhomocysteine + Hydrogen Ion + N-methylethanolamine phosphate; catalysed by phosphoethanolamine N-methyltransferase 1 (XPL1); EC 2.1.1.103
5. N-methylethanolamine phosphate + S-Adenosylmethionine => S-Adenosylhomocysteine + Hydrogen Ion + N-dimethylethanolamine phosphate; catalysed by phosphoethanolamine N-methyltransferase 1 (XPL1); EC 2.1.1.103
6. N-dimethylethanolamine phosphate + S-Adenosylmethionine => S-Adenosylhomocysteine + Hydrogen Ion + Phosphorylcholine; catalysed by phosphoethanolamine N-methyltransferase 1 (XPL1)
7. Water + Phosphorylcholine => Choline + Pyrophosphate; catalysed by phosphoethanolamine/phosphocholine phosphatase (PEPC1); EC 3.1.3.75
8. Choline + Adenosine triphosphate => Adenosine diphosphate + Phosphorylcholine; catalysed by choline/ethanolamine kinase (CK1)
9. Cytidine triphosphate + Phosphorylcholine => CDP-Choline + Pyrophosphate; catalysed by choline-phosphate cytidylyltransferase 1 (CCT1); EC 2.7.7.15
10. DG(18:1(11Z)/22:0/0:0) + CDP-Choline => Cytidine monophosphate + Hydrogen Ion + PC(18:1(11Z)/22:0); catalysed by choline/ethanolaminephosphotransferase 1 (AAPT1); EC 2.7.8.2
11. Transport: PC(18:1(11Z)/22:0) [Endoplasmic Reticulum] => PC(18:1(11Z)/22:0) [Cytoplasm]
12. Water + PC(18:1(11Z)/22:0) => DG(18:1(11Z)/22:0/0:0) + Phosphorylcholine; catalysed by non-specific phospholipase C4 (NPC4)
13. Water + PC(18:1(11Z)/22:0) => PA(18:1(11Z)/22:0) + Hydrogen Ion + Choline; catalysed by phospholipase D alpha (PLDALPHA1)
14. Cytidine triphosphate + Hydrogen Ion + N-dimethylethanolamine phosphate => CDP-N-dimethylethanolamine + Pyrophosphate; catalysed by choline-phosphate cytidylyltransferase 1 (CCT1); EC 2.7.7.-
15. CDP-N-dimethylethanolamine + DG(18:1(11Z)/22:0/0:0) => Cytidine monophosphate + PE-NMe2(18:1(11Z)/22:0) + Hydrogen Ion; catalysed by choline/ethanolaminephosphotransferase 1 (AAPT1); EC 2.7.8.-
16. Transport: PE-NMe2(18:1(11Z)/22:0) [Cytoplasm] => PE-NMe2(18:1(11Z)/22:0) [Endoplasmic Reticulum]
17. PE-NMe2(18:1(11Z)/22:0) + S-Adenosylmethionine => S-Adenosylhomocysteine + PC(18:1(11Z)/22:0); catalysed by phosphatidyl-N-methylethanolamine N-methyltransferase (PLMT)
18. Cytidine triphosphate + Hydrogen Ion + N-methylethanolamine phosphate => CDP-N-methylethanolamine + Pyrophosphate; catalysed by choline-phosphate cytidylyltransferase 1 (CCT1); EC 2.7.7.57
19. CDP-N-methylethanolamine + DG(18:1(11Z)/22:0/0:0) => Cytidine monophosphate + PE-NMe(18:1(11Z)/22:0) + Hydrogen Ion; catalysed by choline/ethanolaminephosphotransferase 1 (AAPT1); EC 2.7.8.-
20. Transport: PE-NMe(18:1(11Z)/22:0) [Cytoplasm] => PE-NMe(18:1(11Z)/22:0) [Endoplasmic Reticulum]
21. PE-NMe(18:1(11Z)/22:0) + S-Adenosylmethionine => S-Adenosylhomocysteine + PE-NMe2(18:1(11Z)/22:0); catalysed by phosphatidyl-N-methylethanolamine N-methyltransferase (PLMT)
22. Cytidine triphosphate + O-Phosphoethanolamine => CDP-Ethanolamine + Pyrophosphate; catalysed by ethanolamine-phosphate cytidylyltransferase (PECT1); EC 2.7.7.14
23. CDP-Ethanolamine + DG(18:1(11Z)/22:0/0:0) => Cytidine monophosphate + PE(18:1(11Z)/22:0); catalysed by choline/ethanolaminephosphotransferase 1 (AAPT1)
24. Water + PE(18:1(11Z)/22:0) => PA(18:1(11Z)/22:0) + Ethanolamine; catalysed by phospholipase D alpha (PLDALPHA1)
25. Ethanolamine + Adenosine triphosphate => Adenosine diphosphate + Hydrogen Ion + O-Phosphoethanolamine; catalysed by choline/ethanolamine kinase (CK1); EC 2.7.1.82
26. Hydrogen Ion + L-Serine => Ethanolamine + Carbon dioxide; catalysed by serine decarboxylase (EMB1075); EC 4.1.1.-

## References
PMID 25966764, PMID 22024570, PMID 22791820, PMID 17189343, PMID 22303259, PMID 15147879, PMID 11461929, PMID 23995083